Citric Acid Cycle in an organism or community that the file does not name
Subsystem of SRR9274781.asm1 (Gibbons-Lab/2021_microbiome_course_data), a genome-scale metabolic model of an organism or community that the file does not name. It holds 15 reactions and 15 genes.
The model file names no subsystems; reactions are grouped by the subsystem or pathway that their identifiers have in BiGG, VMH, KEGG or MetaCyc, so a group may be only a fragment of its pathway.

1. FRD, EC 1.3.5.1
   Flavin adenine dinucleotide reduced + Fumarate => Flavin adenine dinucleotide oxidized + Succinate  (cytosol)
   Genes: k141_116_62

2. Succinyl-CoA synthetase (ADP-forming), EC 6.2.1.5
   ATP + Coenzyme A + Succinate <=> ADP + Phosphate + Succinyl-CoA  (cytosol)
   Genes: k141_116_15

3. Fumarate reductase
   Fumarate + Menaquinol 8 => Menaquinone 8 + Succinate  (cytosol)
   Genes: k141_116_62

4. Fumarate reductase, EC 1.3.99.1
   2-Demethylmenaquinol 8 + Fumarate => 2-Demethylmenaquinone 8 + Succinate  (cytosol)
   Genes: k141_116_62

5. Fumarase, EC 4.2.1.2
   Fumarate + H2O <=> L-Malate  (cytosol)
   Genes: k141_2664_36 or k141_3257_180

6. Malate dehydrogenase, EC 1.1.1.299, 1.1.1.37
   L-Malate + Nicotinamide adenine dinucleotide <=> H+ + Nicotinamide adenine dinucleotide - reduced + Oxaloacetate  (cytosol)
   Genes: k141_3444_28

7. Citrate synthase, EC 2.3.3.1, 2.3.3.16, 2.3.3.3
   Acetyl-CoA + H2O + Oxaloacetate => Citrate + Coenzyme A + H+  (cytosol)
   Genes: k141_3257_279

8. Aconitate hydratase, EC 4.2.1.3
   Citrate <=> Isocitrate  (cytosol)
   Genes: k141_3257_277 or (k141_3350_4 and k141_3350_5)

9. Aconitase (half-reaction B, Isocitrate hydro-lyase), EC 4.2.1.3
   Cis-Aconitate + H2O <=> Isocitrate  (cytosol)
   Genes: k141_3257_277

10. Isocitrate dehydrogenase (NADP), EC 1.1.1.42
   Isocitrate + Nicotinamide adenine dinucleotide phosphate <=> 2-Oxoglutarate + CO2 + Nicotinamide adenine dinucleotide phosphate - reduced  (cytosol)
   Genes: k141_3257_278

11. 2-Oxogluterate dehydrogenase, EC 1.2.1.52, 1.2.4.2, 1.8.1.4, 2.3.1.61
   2-Oxoglutarate + Coenzyme A + Nicotinamide adenine dinucleotide => CO2 + Nicotinamide adenine dinucleotide - reduced + Succinyl-CoA  (cytosol)
   Genes: k141_116_67

12. MNXR84838
   2-Oxoglutarate + Coenzyme A + 2 Oxidized ferredoxin => CO2 + 2 Reduced ferredoxin + H+ + Succinyl-CoA  (cytosol)
   Genes: k141_116_193 and k141_116_194

13. 2 oxoglutarate decarboxylase, EC 4.1.1.71
   2-Oxoglutarate + H+ => CO2 + Succinic semialdehyde  (cytosol)
   Genes: k141_1855_128

14. Aconitase (half-reaction A, Citrate hydro-lyase), EC 4.2.1.3
   Citrate <=> Cis-Aconitate + H2O  (cytosol)
   Genes: k141_3257_277

15. Succinate dehydrogenase, EC 1.3.5.1
   Flavin adenine dinucleotide reduced + Fumarate => Flavin adenine dinucleotide oxidized + Succinate  (cytosol)
   Genes: k141_116_62 or k141_2433_66